Drug metabolism in Homo sapiens
Subsystem of Context-specific HBEC model from Recon3D via FASTCORE (MSBIDynamics/HMPV-Host-VBOF), a genome-scale metabolic model of Homo sapiens. It holds 46 reactions and 23 genes.

- 2 Water + 2 Nicotinamide Adenine Dinucleotide + 2 Coenzyme A + 2 Flavin Adenine Dinucleotide Oxidized + 3'-S-hydroxy-pravastatin-CoA → Oxygen + 2 Proton + 2 Nicotinamide Adenine Dinucleotide - Reduced + 2 Acetyl Coenzyme A + 2 Flavin Adenine Dinucleotide Reduced + 3'-S-hydroxy-pravastatin-tetranor-CoA in the mitochondrion. beta oxidation of 3-S-hydroxy-pravastatin-CoA to tatranor-CoA derivative in hepatocytes, mitochondria (EC 1.3.99.-, 4.2.1.17, 1.1.1.211, 2.3.1.16), encoded by ACADVL or HADHA or HADHB.
- 3'-S-hydroxy-pravastatin-tetranor-CoA [mitochondrion] ⇌ 3'-S-hydroxy-pravastatin-tetranor-CoA [cytoplasm]. 3HPVSTETCOAitm, no gene assigned.
- 3'-S-hydroxy-pravastatin-tetranor-CoA [peroxisome] ⇌ 3'-S-hydroxy-pravastatin-tetranor-CoA [cytoplasm]. 3HPVSTETCOAitx, no gene assigned.
- Water + 3'-S-hydroxy-pravastatin-tetranor-CoA → Proton + Coenzyme A + 3'-S-hydroxy-pravastatin-tetranor in the cytoplasm. 3HPVSTEThc, no gene assigned.
- 3'-S-hydroxy-pravastatin-tetranor [cytoplasm] ⇌ 3'-S-hydroxy-pravastatin-tetranor [extracellular]. exit of 3-S-hydroxy-pravastatin-tetranor into hepatic vein, no gene assigned. PMID 1680649, 11192473, 9804052, 16714062, 18563955. 12 different pravastatin metabolites has been detected in urine in case of humans, after oral administration of pravastatin. However, for this statin, both urine ; biliary excretion exists. Additionally, pravastatin undergoes extensive enterohepatic circulation, when exit is through biliary route.
- Bicarbonate [cytoplasm] + 3'-S-hydroxy-pravastatin [extracellular] ⇌ Bicarbonate [extracellular] + 3'-S-hydroxy-pravastatin [cytoplasm]. uptake of 3-hydroxy pravastatin by hepatocytes, encoded by SLCO1B1 or SLCO2B1. PMID 17177112. Pravastatin ; several other statins are actively transported from the portal blood into hepatocytes by the uptake transporter OATP1B1. Transporters that may play a limited role in the disposition of pravastatin include the uptake transporters OATP2B1 [previously known as OATP-B (SLCO2B1)].
- Adenosine Triphosphate + Coenzyme A + 3'-S-hydroxy-pravastatin → Adenosine Monophosphate + Diphosphate + 3'-S-hydroxy-pravastatin-CoA in the cytoplasm. 3HPVSCOAhc, no gene assigned.
- 3'-S-hydroxy-pravastatin-CoA [mitochondrion] ⇌ 3'-S-hydroxy-pravastatin-CoA [cytoplasm]. 3HPVSCOAitm, no gene assigned.
- 3'-S-hydroxy-pravastatin-CoA [cytoplasm] ⇌ 3'-S-hydroxy-pravastatin-CoA [peroxisome]. 3HPVSCOAitx, no gene assigned.
- 2 Nicotinamide Adenine Dinucleotide + 2 Coenzyme A + Oxygen + 2 Water + 3'-S-hydroxy-pravastatin-CoA → 2 Proton + 2 Nicotinamide Adenine Dinucleotide - Reduced + 2 Acetyl Coenzyme A + 2 Hydrogen Peroxide + 3'-S-hydroxy-pravastatin-tetranor-CoA in the peroxisome. beta oxidation of 3-S-hydroxy-pravastatin-CoA to tetranor-CoA in hepatocytes, peroxisomes (EC 1.3.3.6, 4.2.1.17, 1.1.1.35, 2.3.1.16), encoded by ACOX1 or EHHADH or HSD17B4 or ACAA1.
- Bicarbonate [cytoplasm] + fluvastatin [extracellular] ⇌ Bicarbonate [extracellular] + fluvastatin [cytoplasm]. uptake of fluvastatin by enterocytes, encoded by SLCO2B1. OATP2B1 located at the apical surface of enterocytes of teh small intestine, aids in uptake of fluvastatin
- fluvastatin [cytoplasm] ⇌ fluvastatin [peroxisome]. FVSitx, no gene assigned.
- Nicotinamide Adenine Dinucleotide + Coenzyme A + Water + fluvastatin → Proton + Nicotinamide Adenine Dinucleotide - Reduced + Acetyl Coenzyme A + Hydrogen Peroxide + deoxy-fluvastatin-dinor in the peroxisome. formation of deoxy-fluvastatin-dinor (EC 1.3.3.6, 4.2.1.17, 1.1.1.35, 2.3.1.16), encoded by ACOX1 or EHHADH or HSD17B4 or ACAA1. PMID 9804052, 8104114.
- deoxy-fluvastatin-dinor [cytoplasm] ⇌ deoxy-fluvastatin-dinor [peroxisome]. DEOXFVSitx, no gene assigned.
- Adenosine Triphosphate + Coenzyme A + fluvastatin → Adenosine Monophosphate + Diphosphate + fluvastatin-CoA form in the cytoplasm. FVSCOAhc, no gene assigned.
- fluvastatin-CoA form [cytoplasm] ⇌ fluvastatin-CoA form [peroxisome]. FVSCOAitx, no gene assigned.
- 4 Nicotinamide Adenine Dinucleotide + 4 Coenzyme A + 2 Oxygen + Nicotinamide Adenine Dinucleotide Phosphate - Reduced + fluvastatin-CoA form → 4 Proton + 4 Nicotinamide Adenine Dinucleotide - Reduced + 4 Acetyl Coenzyme A + 2 Hydrogen Peroxide + 2 Water + Nicotinamide Adenine Dinucleotide Phosphate + des-isoproylpropionic-acid-fluvastatin-CoA in the peroxisome. beta oxidation (4 cycles) & CYP oxidation of fluvastatin-CoA to des-isoproylpropionic-acid-fluvastatin-CoA in hepatocytes (EC 1.3.3.6, 4.2.1.17, 1.1.1.35, 2.3.1.16, 1.14.13.-), encoded by ACOX1 or EHHADH or HSD17B4 or ACAA1 or CYP2C9. PMID 9804052, 8104114.
- des-isoproylpropionic-acid-fluvastatin-CoA [peroxisome] ⇌ des-isoproylpropionic-acid-fluvastatin-CoA [cytoplasm]. PROFVSCOAitx, no gene assigned.
- Water + 2 S-Adenosyl-L-Methionine + des-isoproylpropionic-acid-fluvastatin-CoA → 2 Proton + 2 S-Adenosyl-L-Homocysteine + Coenzyme A + des-isoproylpropionic-acid-fluvastatin in the cytoplasm. thioesterase/ hydrolase for release of des-isoproylpropionic-acid-fluvastatin in hepatocytes, no gene assigned. PMID 9804052, 8104114.
- des-isoproylpropionic-acid-fluvastatin [cytoplasm] ⇌ des-isoproylpropionic-acid-fluvastatin [extracellular]. exit of des-isoproylpropionic-acid-fluvastatin into hepatic vein, no gene assigned. PMID 8104114, 11368292. not detetcted in urine but found in plasma. Minor amounts of the conjugates of 5- ; 6-hydroxy-fluvastatin as well as the 4,5pentanoic acid derivative, the threo-isomer ; the trans-lactone of fluvastatin were detected in plasma.
- Proton [extracellular] + allopurinol [extracellular] → Proton [cytoplasm] + allopurinol [cytoplasm]. uptake of allopurinol by the enterocytes, encoded by SLC28A3. PMID 17655371. concentrative nuceloside transporters transport nucleosides ; their derivatives like allopurinol ; 5-flurouracil, ; are located at the apical surface of the enterocytes
- Water + Oxygen + allopurinol → Hydrogen Peroxide + oxypurinol in the cytoplasm. oxidation of allopurinol to oxypurinol in hepatocytes (EC 1.17.3.2, 1.2.3.1), encoded by XDH or AOX1. PMID 17655371. catalyzed by xanthine oxidase or aldehyde oxidoreductase. Approximately 90mg of oxypurinol formed from 100mg of allopurinol.
- Proton [cytoplasm] + oxypurinol [cytoplasm] ⇌ Proton [extracellular] + oxypurinol [extracellular]. release of oxypurinol into portal blood, no gene assigned. PMID 17655371. release into the portal blood, same as allopurinol
- Sodium [extracellular] + allopurinol [extracellular] → Sodium [cytoplasm] + allopurinol [cytoplasm]. uptake of allopurinol by the enterocytes, encoded by SLC28A1 or SLC28A2 or SLC28A3. PMID 14625347, 17722647. concentrative nuceloside transporters transport nucleosides ; their derivatives like allopurinol ; 5-flurouracil, ; are located at the apical surface of the enterocytes
- Proton [extracellular] + atorvastatin-acid [extracellular] ⇌ Proton [cytoplasm] + atorvastatin-acid [cytoplasm]. uptake of atorvastatin by enterocytes by MCT1, encoded by SLC16A1.
- atorvastatin-acid [extracellular] ⇌ atorvastatin-acid [cytoplasm]. passive diffusion of atorvastatin into enterocytes, no gene assigned. PMID 21710988, 14531725.
- deoxy-fluvastatin-dinor [cytoplasm] ⇌ deoxy-fluvastatin-dinor [extracellular]. exit of deoxy-fluvastatin-dinor into hepatic vein for excretion in urine, no gene assigned. PMID 8104114, 11368292. Minor amounts of the conjugates of 5- ; 6-hydroxy-fluvastatin as well as the 4,5pentanoic acid derivative, the threo-isomer ; the trans-lactone of fluvastatin were detected in plasma.
- Urate [cytoplasm] + ibuprofen-R [extracellular] ⇌ Urate [extracellular] + ibuprofen-R [cytoplasm]. uptake of ibuprofen-R into hepatocytes, no gene assigned. PMID 9918568, 21389119, 10462545, 18309312, 12883891.
- Adenosine Triphosphate + Coenzyme A + ibuprofen-R → Adenosine Monophosphate + Diphosphate + ibuprofen-CoA-R form in the cytoplasm. thioesterification of ibuprofen_R in hepatocytes (EC 6.2.1.3), encoded by ACSL1. PMID 10725307, 1859831, 8381432, 18988084. Chiral inversion of ibuprofen from R to S form involves conversion to CoA form, followed by its hydrolysis.
- ibuprofen-CoA-R form ⇌ ibuprofen-CoA-S form in the cytoplasm. chiral conversion of R to S form of iburpofen in hepatocytes (EC 5.1.99.4), encoded by AMACR. PMID 8381432, 19949916. Chiral inversion of ibuprofen from R to S form involves conversion to CoA form, followed by its hydrolysis.
- Taurine + ibuprofen-CoA-S form → Proton + Coenzyme A + taurine conjugate of S-ibuprofen in the cytoplasm. taurine conjugation of S-ibuprofen, no gene assigned.
- taurine conjugate of S-ibuprofen [cytoplasm] ⇌ taurine conjugate of S-ibuprofen [extracellular]. release of taurine conjugate of S-ibuprofen into hepatic vein, no gene assigned. PMID 9515184. In 3 patients with rheumatoid arthritis receiving ibuprofen 600mg daily for 5 weeks, 44% of the dose was excreted in urine within 24 hours; 8% was excreted as hydroxy buprofen ; 28% as carboxy ibuprofen. In 3 males given an oral dose of ibuprofen 200mg, 25% of the dose was excreted as hydroxy ibuprofen (free ; conjugated), 34% as carboxy ibuprofen (free ; conjugated) ; no unchanged ibuprofen could be detected.
- Proton [extracellular] + pravastatin [extracellular] ⇌ Proton [cytoplasm] + pravastatin [cytoplasm]. uptake of pravastatin by enterocytes via proton coupled mechanism, no gene assigned. PMID 11192473, 1680649, 11192473. a fraction of the intact drug passes through the small intestine at the proximal region, probably via a proton soupled carrier mediated transport, identity of the transport protein remains unknown.
- pravastatin [cytoplasm] ⇌ pravastatin [endoplasmic_reticulum]. PVSitr, no gene assigned.
- 5 S-Adenosyl-L-Homocysteine + 6 Proton + Nicotinamide Adenine Dinucleotide Phosphate - Reduced + pravastatin → 2 Water + 5 S-Adenosyl-L-Methionine + Nicotinamide Adenine Dinucleotide Phosphate + desacyl dehydro-pravastatin in the endoplasmic_reticulum. oxidation of pravastatin to desacyl pravastatin in hepatocytes (EC 1.14.13.-), encoded by CYP3A4.
- desacyl dehydro-pravastatin [endoplasmic_reticulum] ⇌ desacyl dehydro-pravastatin [cytoplasm]. DSPVSitr, no gene assigned.
- desacyl dehydro-pravastatin [cytoplasm] ⇌ desacyl dehydro-pravastatin [extracellular]. exit of desacyl dehydro-pravastatin into hepatic vein, no gene assigned. PMID 1680649, 11192473, 9804052, 16714062, 18563955. 12 different pravastatin metabolites has been detected in urine in case of humans, after oral administration of pravastatin. However, for this statin, both urine ; biliary excretion exists. Additionally, pravastatin undergoes extensive enterohepatic circulation, when exit is through biliary route.
- Hydrogen Peroxide [endoplasmic_reticulum] ⇌ Hydrogen Peroxide [cytoplasm]. H2O2itr, no gene assigned.
- Water + cerivastatin-M1-glucuronide → D-Glucuronate + cerivastatin-M1 in the endoplasmic_reticulum. beta-glucuronidase of cerivastatin-M1-glucuronide to M1 form (EC 3.2.1.31), encoded by GUSB. PMID 9172950, 11950779, 15801541. glucuronidation is a mjor pathway for inter-conversion of free acid form ; lactone forms, ; subsequent elimination of the drug.
- Uridine-5'-Diphosphate-Glucuronate + cerivastatin-M1 → Proton + Uridine Diphosphate + cerivastatin-M1-glucuronide in the endoplasmic_reticulum. glucuronidation of cerivastatin-M1 (EC 2.4.1.17), encoded by UGT1A1 or UGT1A3.
- Water + cerivastatin-M23-glucuronide → D-Glucuronate + cerivastatin-M23 in the endoplasmic_reticulum. beta-glucuronidase of cerivastatin-M23-glucuronide to M23 form (EC 3.2.1.31), encoded by GUSB. PMID 9172950, 11950779, 15801541. glucuronidation is a mjor pathway for inter-conversion of free acid form ; lactone forms, ; subsequent elimination of the drug.
- Uridine-5'-Diphosphate-Glucuronate + cerivastatin-M23 → Proton + Uridine Diphosphate + cerivastatin-M23-glucuronide in the endoplasmic_reticulum. glucuronidation of cerivastatin-M23 (EC 2.4.1.17), encoded by UGT1A1 or UGT1A3.
- Water + simvastatin-acyl-glucuronide → Proton + D-Glucuronate + simvastatin dihydroxy acid form in the endoplasmic_reticulum. beta-glucuronidation of simvastatin-acyl-glucuronide to simvastatin dihydroxy acid form (EC 3.2.1.31), encoded by GUSB.
- Uridine-5'-Diphosphate-Glucuronate + simvastatin dihydroxy acid form → Uridine Diphosphate + simvastatin-acyl-glucuronide in the endoplasmic_reticulum. glucuronidation of the open acid form of simvastatin (EC 2.4.1.17), encoded by UGT1A1 or UGT1A3.
- Chloride [extracellular] + Torasemide [cytoplasm] ⇌ Chloride [cytoplasm] + Torasemide [extracellular]. efflux of Torasemide into hepatic vein, no gene assigned. PMID 9474471, 16934049, 10919840. In healthy volunteers ; patients with normal renal function, approximately 20% of a dose of torasemide is eliminated unchanged in the urine. The high renal clearance of torasemide indicates that the major part of torasemide is secreted by the proximal tubular anion carrier system. Hence, organic anion antiport mechanism has been assumed for hepatocytes. OAT4 located in the kidney, exchanges organic anions (efflux) for chloride (uptake). In another study, authors found that large variation in the renal clearance of torsemide, which was partially explained by genetic variation in the luminally e
- 2-Oxoglutarate [cytoplasm] + Sodium [extracellular] + Torasemide [extracellular] ⇌ Sodium [cytoplasm] + 2-Oxoglutarate [extracellular] + Torasemide [cytoplasm]. uptake of torasemide into hepatocytes via OAT1, encoded by SLC22A6. PMID 15039295, 16934049, 15592327, 10919840. OAT1 plays a major role in the renal secretion of preferentially hydrophilic organic anions such as endogenous metabolites, xenobiotics, ; drugs. Located on the basolateral side of the proximal tubule cells, it mediates the uptake of these compounds into the cells against a negative membrane potential ; in exchange for the Krebs cycle intermediate a-ketoglutarate. Consequently, it is held responsible for the nephrotoxicity of some substances like the endogenous uremic toxins, antiviral drugs, ; cephaloridines , as well as the mycotoxin ochratoxin A. Besides kidneys, OAT1 was also detected in o

Genes: ACADVL, HADHA, HADHB, ACOX1, EHHADH, HSD17B4, ACAA1, SLCO1B1, SLCO2B1, SLC28A3, SLC28A1, SLC28A2, XDH, AOX1, SLC16A1, GUSB, UGT1A1, UGT1A3, CYP3A4, ACSL1, AMACR, CYP2C9, SLC22A6